matlab (LabFisUFV/lista-GEM): Riboflavin metabolism
Organism: an organism or community that the file does not name
12 reactions and 9 genes.
The model file names no subsystems; reactions are grouped by the subsystem or pathway that their identifiers have in BiGG, VMH, KEGG or MetaCyc, so a group may be only a fragment of its pathway.

reaction | equation | compartment | EC | gene rule | PMID
r_0038: 3,4-dihydroxy-2-butanone-4-phosphate synthase | D-ribulose 5-phosphate → 2-hydroxy-3-oxobutyl phosphate + formate + H+ | cytoplasm | 4.1.99.12 | ODQ69054.1 | -
r_0967: riboflavin synthase | 2-hydroxy-3-oxobutyl phosphate + 5-amino-6-(D-ribitylamino)uracil → 6,7-dimethyl-8-(1-D-ribityl)lumazine + 2 H2O + phosphate | cytoplasm | 2.5.1.78 | ODQ73241.1 | -
r_0968: riboflavin synthase | 2 6,7-dimethyl-8-(1-D-ribityl)lumazine → 5-amino-6-(D-ribitylamino)uracil + riboflavin | cytoplasm | 2.5.1.9 | ODQ70800.1 | -
r_0965: riboflavin kinase | ATP + riboflavin → ADP + FMN + H+ | cytoplasm | 2.7.1.26 | ODQ71124.1 | -
r_0440: FMN adenylyltransferase | ATP + FMN + H+ → diphosphate + FAD | cytoplasm | 2.7.7.2 | ODQ75166.1 | -
r_0525: GTP cyclohydrolase II | GTP + 3 H2O → 2,5-diamino-4-hydroxy-6-(5-phosphoribosylamino)pyrimidine + diphosphate + formate + 2 H+ | cytoplasm | 3.5.4.25 | ODQ73670.1 | -
r_0015: 2,5-diamino-6-ribosylamino-4(3H)-pyrimidinone 5'-phosphate reductase (NADPH) | 2,5-diamino-4-hydroxy-6-(5-phosphoribosylamino)pyrimidine + H+ + NADPH → 2,5-diamino-6-(5-phosphono)ribitylamino-4(3H)-pyrimidinone + NADP(+) | cytoplasm | 1.1.1.302 | ODQ70585.1 | -
r_0014: 2,5-diamino-6-ribitylamino-4(3H)-pyrimidinone 5'-phosphate deaminase | 2,5-diamino-6-(5-phosphono)ribitylamino-4(3H)-pyrimidinone + H+ + H2O → 5-amino-6-(5-phosphoribitylamino)uracil + ammonium | cytoplasm | 3.5.4.26, 5.4.99.28 | ODQ72179.1 | -
r_0966: riboflavin kinase | ATP + riboflavin → ADP + FMN + H+ | mitochondrion | 2.7.1.26 | ODQ71124.1 | -
r_0116: acid phosphatase (secreted) | H2O + FMN → phosphate + riboflavin | extracellular | 3.1.3.2 | ODQ75372.1 | -
r_1032: thiamin diphosphatase | 2 H2O + TDP → H+ + 2 phosphate + thiamine | extracellular | 3.1.3.2 | ODQ75372.1 | -
r_1033: thiamin phosphatase | H2O + TMP → phosphate + thiamine | extracellular | 3.1.3.2 | ODQ75372.1 | -